AGORA 1.03 Megamonas funiformis YIT 11815: CoA synthesis
Organism: Megamonas funiformis YIT 11815
11 reactions and 11 genes.

- apoprotein + CoA => acyl carrier protein + H+ + adenosine 3,5-bismonophosphate(4-) in the cytosol. acyl-carrier protein synthase (EC 2.7.8.7), encoded by g.27486.CDS.652.
- 2-Dehydropantoate <=> 3-methyl-2-oxobutanoate + formaldehyde in the cytosol. 2 dehydropantoate formaldehyde lyase 3 methyl 2 oxobutanoate forming, encoded by g.27486.CDS.1178 or g.27486.CDS.130.
- 3-methyl-2-oxobutanoate + H2O + 5,10-Methylenetetrahydrofolate => 2-Dehydropantoate + 5,6,7,8-Tetrahydrofolate in the cytosol. 3-methyl-2-oxobutanoate hydroxymethyltransferase (EC 2.1.2.11), encoded by 742816.3.peg.1410.
- 2-Dehydropantoate + H+ + NADPH <=> NADP+ + (R)-Pantoate in the cytosol. 2 dehydropantoate 2 reductase, encoded by 742816.3.peg.1550.
- beta-alanine + ATP + (R)-Pantoate => AMP + H+ + (R)-Pantothenate + Diphosphate in the cytosol. pantothenate synthase (EC 6.3.2.1), encoded by 742816.3.peg.2202.
- ATP + (R)-Pantothenate => D-4-Phosphopantothenate + ADP + H+ in the cytosol. Pantothenate Kinase (EC 2.7.1.33), encoded by 742816.3.peg.207.
- D-4-Phosphopantothenate + ATP + L-cysteine => N-((R)-4-Phosphopantothenoyl)-L-cysteine + AMP + H+ + Diphosphate in the cytosol. Phosphopantothenate-Cysteine Ligase (EC 6.3.2, 6.3.2.5), encoded by 742816.3.peg.556.
- N-((R)-4-Phosphopantothenoyl)-L-cysteine + H+ => CO2 + Pantetheine 4-phosphate in the cytosol. Phosphopantothenoylcysteine Decarboxylase (EC 4.1.1.36), encoded by 742816.3.peg.556.
- ATP + H+ + Pantetheine 4-phosphate => Dephospho-CoA + Diphosphate in the cytosol. Phosphopantetheine Adenylyltransferase (Ec 2.7.7.3), encoded by 742816.3.peg.1144.
- ATP + Dephospho-CoA => ADP + CoA + H+ in the cytosol. Dephospho Coenzyme A Kinase (EC 2.7.1.24), encoded by 742816.3.peg.2240.
- D-4-Phosphopantothenate + CTP + L-cysteine => N-((R)-4-Phosphopantothenoyl)-L-cysteine + CMP + H+ + Diphosphate in the cytosol. (R)-4-Phosphopantothenate:L-Cysteine Ligase Ec:6.3.2.5, encoded by g.27486.CDS.942.